One subsystem of AGORA2 Staphylococcus aureus M0770, a genome-scale metabolic model of Staphylococcus aureus M0770, version 2.01: 6 reactions and 6 genes.

- D-Fructose 1-phosphate ⇌ Dihydroxyacetone phosphate + D-Glyceraldehyde in the cytosol. D-Fructose 1-Phosphate D-Glyceraldehyde-3-Phosphate-Lyase (EC 4.1.2.13), encoded by U3E_RS06485.
- ATP + D-Mannose → ADP + H+ + D-Mannose 6-phosphate in the cytosol. Hexokinase (D-Mannose:ATP) (EC 2.7.1.1, 2.7.1.7), no gene assigned.
- D-Mannose 6-phosphate ⇌ D-Fructose 6-phosphate in the cytosol. Mannose-6-Phosphate Isomerase (EC 5.3.1.8), encoded by U3E_RS09015 or U3E_RS06575.
- D-Mannitol 1-phosphate + NAD+ ⇌ D-Fructose 6-phosphate + H+ + NADH in the cytosol. mannitol-1-phosphate 5-dehydrogenase (EC 1.1.1.17), encoded by U3E_RS06630.
- D-Mannose 1-phosphate ⇌ D-Mannose 6-phosphate in the cytosol. Phosphomannomutase (EC 5.4.2.8), encoded by U3E_RS08265.
- ATP + D-Fructose → ADP + D-Fructose 6-phosphate + H+ in the cytosol. Hexokinase (D-Fructose:ATP) (EC 2.7.1.1, 2.7.1.4), encoded by U3E_RS06045.

Genes: U3E_RS06485, U3E_RS06045, U3E_RS06630, U3E_RS09015, U3E_RS06575, U3E_RS08265

Subsystem: Fructose and mannose metabolism